AGORA2 Escherichia coli 2851500: Reactions with no subsystem
Organism: Escherichia coli 2851500
41 reactions and 19 genes.

1. ATP synthase (four protons for one ATP), periplasmatic
   ADP [cytosol] + 4 proton [periplasm] + hydrogenphosphate [cytosol] => ATP [cytosol] + Water [cytosol] + 3 proton [cytosol]

2. cytochrome oxidase bd (ubiquinol-8: 2 protons), periplasmatic
   2 proton [cytosol] + 0.5 O2 [cytosol] + Ubiquinol-8 [cytosol] => Water [cytosol] + 2 proton [periplasm] + Ubiquinone-8 [cytosol]

3. formate dehydrogenase (quinone-8: 2 protons), periplasmatic
   Formate [cytosol] + 3 proton [cytosol] + Ubiquinone-8 [cytosol] => Carbon dioxide [cytosol] + 2 proton [periplasm] + Ubiquinol-8 [cytosol]

4. FMNH2-dependent monooxygenase, EC 1.14.14.5
   Reduced FMN + Isethionic acid + O2 => FMN + glycolaldehyde + Water + proton + Sulfite  (cytosol)
   Genes: WP_000055996.1 or EC2851500_RS06140

5. FMNH2-dependent monooxygenase (methanesulfonate), EC 1.14.14.34, 1.14.14.5, 1.14.14.
   Reduced FMN + methanesulfonate + O2 => formaldehyde + FMN + Water + proton + Sulfite  (cytosol)
   Genes: EC2851500_RS06140 or WP_000055996.1

6. FMNH2-dependent monooxygenase (ethanesulfonate)
   ethanesulfonate + Reduced FMN + O2 => Acetaldehyde + FMN + Water + proton + Sulfite  (cytosol)
   Genes: EC2851500_RS06140 or WP_000055996.1

7. FMNH2-dependent monooxygenase (butanesulfonate), EC 1.14.14.5
   butanesulfonate + Reduced FMN + O2 => Butanal + FMN + Water + proton + Sulfite  (cytosol)
   Genes: WP_000055996.1 or EC2851500_RS06140

8. FMN-dependent monooxygenase (hexanesulfonate)
   Reduced FMN + hexanesulfonate + O2 => FMN + Water + proton + hexanal + Sulfite  (cytosol)
   Genes: WP_000055996.1 or EC2851500_RS06140

9. FMNH2-dependent monooxygenase (sulfoacetate)
   Reduced FMN + O2 + sulfoacetate => FMN + glyoxylate + Water + proton + Sulfite  (cytosol)
   Genes: WP_000055996.1 or EC2851500_RS06140

10. Fe2 NAD oxidoreductase
   2 Fe2+ + proton + Nicotinamide adenine dinucleotide <=> 2 Fe3+ + Nicotinamide adenine dinucleotide - reduced  (cytosol)
   Genes: EC2851500_RS05460

11. bio1
   0.0079397 10-Formyltetrahydrofolate + 0.0079397 2-Demethylmenaquinone 8 + 0.0079397 5-Methyltetrahydrofolate + 0.0079397 acyl carrier protein + 0.0018061 Peptidoglycan polymer (n subunits) + 0.0079397 Adenosylcobalamin + 0.26756 L-alanine + 0.0079397 S-Adenosyl-L-methionine + 0.1934 L-arginine + 0.14833 L-asparagine + 0.14833 L-aspartate + 41.2914 ATP + 0.0079397 calcium(2+) + 0.0079397 Chloride + 0.0085871 cardiolipin (tetraoctadecanoyl, n-C18:0) + 0.0085871 cardiolipin (14-methyl-hexadecanoyl, anteiso-C17) + 0.0085871 cardiolipin (15-methyl-hexadecanoyl, iso-C17) + 0.0079397 Coenzyme A + 0.0079397 Co2+ + 0.025039 core oligosaccharide lipid A + 0.026124 CTP + 0.0079397 Cu2+ + 0.056954 L-cysteine + 0.013275 dATP + 0.013598 dCTP + 0.013598 dGTP + DNA replication + 0.013275 dTTP + 0.0079397 Flavin adenine dinucleotide oxidized + 0.0079397 Fe2+ + 0.0079397 Fe3+ + 0.261 L-glutamine + 0.261 L-glutamate + 0.40933 Glycine + 0.0079397 Reduced glutathione + 0.042403 GTP + 41.257 proton + 0.081948 L-histidine + 0.27043 L-isoleucine + 0.0079397 potassium + 0.02504 KDO(2)-lipid IV(A) with laurate + 0.34746 L-leucine + 0.3237 L-lysine + 0.1135 L-methionine + 0.0079397 magnesium + 0.0079397 Mn2+ + 0.0079397 Menaquinone 8 + 0.0079397 Nicotinamide adenine dinucleotide + 0.0079397 Nicotinamide adenine dinucleotide phosphate + 0.0085871 phosphatidylethanolamine (dioctadecanoyl, n-C18:0) + 0.0085871 Phosphatidylethanolamine (14-methyl-hexadecanoyl, anteiso-C17) + 0.0085871 Phosphatidylethanolamine (15-methyl-hexadecanoyl, iso-C17) + 0.0085871 Phosphatidylglycerol (dioctadecanoyl, n-C18:0) + 0.0085871 Phosphatidylglycerol (14-methyl-hexadecanoyl, anteiso-C17) + 0.0085871 Phosphatidylglycerol (15-methyl-hexadecanoyl, iso-C17) + 0.17619 L-phenylalanine + 0.0079397 Protoheme + 0.16103 L-proline + Protein biosynthesis + 0.0079397 Putrescine + 0.0079397 Pyridoxal 5-phosphate + 0.0079397 Ubiquinone-8 + 0.0079397 Riboflavin + RNA transcription + 0.21675 L-serine + 0.0079397 Siroheme + 0.0079397 sulfate + 0.0079397 Spermidine + 0.0079397 5,6,7,8-Tetrahydrofolate + 0.0079397 Thiamine diphosphate + 0.18684 L-threonine + 0.054496 L-tryptophan + 0.11104 L-tyrosine + 0.0018061 Undecaprenyl diphosphate + 0.028225 UTP + 0.30772 L-valine + 0.0079397 Zinc => 0.0072242 Peptidoglycan polymer (n-1 subunits) + 41.257 ADP + 0.0079397 apoprotein + Produced biomass + 0.0079397 Cobinamide + 0.0079397 5,6-Dimethylbenzimidazole + 45.354 Water + 41.2491 hydrogenphosphate + 0.18489 Diphosphate  (cytosol)

12. flavin reductase (NAD), EC 1.5.1.36, 1.5.1.41
   proton + Nicotinamide adenine dinucleotide - reduced + Riboflavin => Nicotinamide adenine dinucleotide + Reduced riboflavin  (cytosol)
   Genes: EC2851500_RS03745

13. frdo, EC 1.18.1.2
   Reduced ferredoxin + Nicotinamide adenine dinucleotide phosphate => Oxidized ferredoxin + proton + Nicotinamide adenine dinucleotide phosphate - reduced  (cytosol)
   Genes: WP_001465741.1 or WP_001287035.1 or EC2851500_RS23145

14. hydrogen:ferredoxin oxidoreductase, EC 1.12.7.2
   Reduced ferredoxin => Oxidized ferredoxin + Hydrogen  (cytosol)

15. hydrogenase (ubiquinone-8: 2 protons), periplasmatic
   Hydrogen [cytosol] + 2 proton [cytosol] + Ubiquinone-8 [cytosol] => 2 proton [periplasm] + Ubiquinol-8 [cytosol]

16. Hydrogenase (menaquinone8: 2 protons), periplasmatic
   Hydrogen [cytosol] + 2 proton [cytosol] + Menaquinone 8 [cytosol] => 2 proton [periplasm] + Menaquinol 8 [cytosol]

17. Cytochrome oxidase, proton pump (Menaquinol), periplasmatic
   4 proton [cytosol] + Menaquinol 8 [cytosol] + 0.5 O2 [cytosol] => Water [cytosol] + 4 proton [periplasm] + Menaquinone 8 [cytosol]

18. NADH dehydrogenase (menaquinone-8 & 0 protons), EC 1.6.5.3
   proton + Menaquinone 8 + Nicotinamide adenine dinucleotide - reduced => Menaquinol 8 + Nicotinamide adenine dinucleotide  (cytosol)
   Genes: WP_000211045.1 or EC2851500_RS07005

19. cytochrome oxidase bd (menaquinol-8: 2 protons), periplasmatic
   2 proton [cytosol] + Menaquinol 8 [cytosol] + 0.5 O2 [cytosol] => Water [cytosol] + 2 proton [periplasm] + Menaquinone 8 [cytosol]

20. Dimethyl sulfoxide reductase (Menaquinol 8), EC 1.8.5.3
   Dimethyl sulfoxide + Menaquinol 8 => Dimethyl sulfide + Water + Menaquinone 8  (cytosol)
   Genes: EC2851500_RS05915 and EC2851500_RS05925 and EC2851500_RS05920

21. Dimethyl sulfoxide reductase (Menaquinol), periplasmatic
   Dimethyl sulfoxide [periplasm] + Menaquinol 8 [cytosol] => Dimethyl sulfide [periplasm] + Water [periplasm] + Menaquinone 8 [cytosol]

22. Ammonia-forming cytochrome c nitrite reductase, periplasmic (Menaquinol), periplasmatic
   2 proton [periplasm] + 3 Menaquinol 8 [cytosol] + Nitrite [periplasm] => 2 Water [periplasm] + 3 Menaquinone 8 [cytosol] + Ammonium [periplasm]

23. Nitrate reductase (Menaquinol-8), periplasmatic
   2 proton [cytosol] + Menaquinol 8 [cytosol] + Nitrate [cytosol] => Water [cytosol] + 2 proton [periplasm] + Menaquinone 8 [cytosol] + Nitrite [cytosol]

24. nitrite Reductase (NADH), EC 1.7.1.15
   5 proton + 3 Nicotinamide adenine dinucleotide - reduced + Nitrite => 2 Water + 3 Nicotinamide adenine dinucleotide + Ammonium  (cytosol)
   Genes: 1116128.3.3876_49.peg

25. Nitrite reductase (NADP), EC 1.7.1.4
   5 proton + 3 Nicotinamide adenine dinucleotide phosphate - reduced + Nitrite => 2 Water + 3 Nicotinamide adenine dinucleotide phosphate + Ammonium  (cytosol)
   Genes: 1116128.3.3876_49.peg

26. Cytochrome c nitrite reductase, EC 1.7.2.2
   6 Ferricytochrome c + 2 Water + Ammonium <=> 6 Ferrocytochrome C + 8 proton + Nitrite  (cytosol)
   Genes: EC2851500_RS23895

27. Respiratory nitrate reductase, periplasmic (Menaquinol), periplasmatic
   Menaquinol 8 [cytosol] + Nitrate [periplasm] => Water [periplasm] + Menaquinone 8 [cytosol] + Nitrite [periplasm]

28. Ammonia-forming cytochrome c nitrite reductase, periplasmic (Ubiquinol), periplasmatic
   2 proton [periplasm] + Nitrite [periplasm] + 3 Ubiquinol-8 [cytosol] => 2 Water [periplasm] + Ammonium [periplasm] + 3 Ubiquinone-8 [cytosol]

29. Trimethylamine N-oxide reductase (menaquinol 8), EC 1.6.6.9
   proton + Menaquinol 8 + Trimethylamine N-oxide => Water + Menaquinone 8 + trimethylamine  (cytosol)
   Genes: EC2851500_RS05920 and EC2851500_RS05925 and EC2851500_RS05915

30. Trimethylamine N-oxide reductase menaquinol 8 (extracellular) irreversible, periplasmatic
   proton [periplasm] + Menaquinol 8 [cytosol] + Trimethylamine N-oxide [periplasm] => Water [periplasm] + Menaquinone 8 [cytosol] + trimethylamine [periplasm]

31. Trimethylamine N-oxide reductase demethylmenaquinol 8 (extracellular), periplasmatic
   2-Demethylmenaquinol 8 [cytosol] + proton [periplasm] + Trimethylamine N-oxide [periplasm] <=> 2-Demethylmenaquinone 8 [cytosol] + Water [periplasm] + trimethylamine [periplasm]

32. Hydrogenase (Demethylmenaquinone-8: 2 protons), EC 1.12.99.6
   2-Demethylmenaquinone 8 + Hydrogen => 2-Demethylmenaquinol 8  (cytosol)
   Genes: (EC2851500_RS18150 or EC2851500_RS06340) and (EC2851500_RS18165 or EC2851500_RS06335)

33. Dimethyl sulfoxide reductase (Demethylmenaquinol 8), EC 1.8.5.3
   2-Demethylmenaquinol 8 + Dimethyl sulfoxide => 2-Demethylmenaquinone 8 + Dimethyl sulfide + Water  (cytosol)
   Genes: EC2851500_RS05915 and EC2851500_RS05925 and EC2851500_RS05920

34. NADH dehydrogenase (demethylmenaquinone-8 & 0 protons), EC 1.6.5.3
   2-Demethylmenaquinone 8 + proton + Nicotinamide adenine dinucleotide - reduced => 2-Demethylmenaquinol 8 + Nicotinamide adenine dinucleotide  (cytosol)
   Genes: WP_000211045.1 or EC2851500_RS07005

35. Dimethyl sulfoxide reductase (2-demethylmenaquinone), periplasmatic
   2-Demethylmenaquinol 8 [cytosol] + Dimethyl sulfoxide [periplasm] => 2-Demethylmenaquinone 8 [cytosol] + Dimethyl sulfide [periplasm] + Water [periplasm]

36. Trimethylamine N-oxide reductase (demethylmenaquinol 8), EC 1.6.6.9
   2-Demethylmenaquinol 8 + proton + Trimethylamine N-oxide => 2-Demethylmenaquinone 8 + Water + trimethylamine  (cytosol)
   Genes: EC2851500_RS05915 and EC2851500_RS05920 and EC2851500_RS05925

37. NADH dehydrogenase (ubiquinone-8 ), EC 1.6.5.3
   proton + Nicotinamide adenine dinucleotide - reduced + Ubiquinone-8 => Nicotinamide adenine dinucleotide + Ubiquinol-8  (cytosol)
   Genes: WP_000211045.1 or EC2851500_RS07005

38. NADH dehydrogenase (ubiquinone-8 & 3.5 protons), periplasmatic
   4.5 proton [cytosol] + Nicotinamide adenine dinucleotide - reduced [cytosol] + Ubiquinone-8 [cytosol] => 3.5 proton [periplasm] + Nicotinamide adenine dinucleotide [cytosol] + Ubiquinol-8 [cytosol]

39. Nitrate reductase (Ubiquinol-8), periplasmatic
   2 proton [cytosol] + Nitrate [cytosol] + Ubiquinol-8 [cytosol] => Water [cytosol] + 2 proton [periplasm] + Nitrite [cytosol] + Ubiquinone-8 [cytosol]

40. Respiratory nitrate reductase, periplasmic (Ubiquinol), periplasmatic
   Nitrate [periplasm] + Ubiquinol-8 [cytosol] => Water [periplasm] + Nitrite [periplasm] + Ubiquinone-8 [cytosol]

41. sn-glycerol 3-phosphate:quinone oxidoreductase
   Glycerol 3-phosphate + Chinone <=> Dihydroxyacetone phosphate + Hydroquinone  (cytosol)
   Genes: WP_001489072.1